One subsystem of Mus musculus (alejandrocs98/masters-thesis), a genome-scale metabolic model of Mus musculus: 26 reactions and 55 genes.

1. Quinine 3-Monooxygenase, EC 1.14.14.1
   Estrone + H+ + NADPH + Oxygen -> 2-Hydroxyestrone + H2O + NADP+  (cytoplasm)

2. Catechol O-Methyltransferase, EC 2.1.1.6
   2-Hydroxyestrone + S-Adenosyl-L-Methionine <-> 2-Methoxyestrone + S-Adenosyl-L-Homocysteine + H+  (cytoplasm)

3. Catechol O-Methyltransferase, EC 2.1.1.6
   2-Hydroxyestradiol + S-Adenosyl-L-Methionine <-> 2-Methoxyestradiol-17Beta + S-Adenosyl-L-Homocysteine + H+  (cytoplasm)

4. Quinine 3-Monooxygenase
   Estradiol + H+ + NADPH + Oxygen -> H2O + 4-Hydroxyestradiol + NADP+  (cytoplasm)

5. Peroxidase
   17Beta-Estradiol-3,4-Semiquinone + 2 H2O <-> Hydrogen Peroxide + 4-Hydroxyestradiol  (cytoplasm)
   Genes: Mpo or Tpo or Prdx6 or Lpo or Epx

6. Unspecific Monooxygenase, EC 1.14.13.-, 1.14.14.1
   Estrone + H+ + NADPH + Oxygen -> 16Alpha-Hydroxyestrone + H2O + NADP+  (cytoplasm)

7. Unspecific Monooxygenase, EC 1.14.13.-, 1.14.14.1
   Estrone + H+ + NADPH + Oxygen -> 16Alpha-Hydroxyestrone + H2O + NADP+  (endoplasmic_reticulum)
   Genes: Cyp1a1 or Cyp1a2 or Cyp2e1 or Cyp3a25 or Cyp3a13 or Cyp3a16 or Cyp3a44 or Cyp3a11 or Cyp3a59 or Cyp3a57 or Cyp3a41b or Cyp2c38 or Cyp2c29 or Cyp2c39 or Cyp2d22 or Cyp2a4 or Cyp2a5 or Cyp19a1 or Cyp2c66 or Cyp2c65 or Cyp4b1 or Cyp2b10 or Cyp3a41a or Cyp2f2 or Cyp2c55 or Cyp2j6 or Cyp4f15 or Cyp1b1 or Cyp4x1 or Cyp2s1 or Cyp4f40 or Cyp4f14

8. Unspecific Monooxygenase, EC 1.14.14.1
   Estradiol + H+ + NADPH + Oxygen -> 2-Hydroxyestradiol + H2O + NADP+  (cytoplasm)

9. 3Alpha-Hydroxysteroid 3-Dehydrogenase (Si-Specific)
   5Alpha-Androstane-3Alpha,17Beta-Diol + NADP+ <-> 17Beta-Hydroxy-5Alpha-Androstan-3-One + H+ + NADPH  (cytoplasm)

10. Steryl-Sulfatase
   17Beta-Hydroxy-5Alpha-Androstan-3-One + H+ + Sulfate <-> 5Alpha-Dihydrotestosterone Sulfate + H2O  (cytoplasm)
   Genes: Sts

11. Steroid 17Alpha-Monooxygenase
   H+ + NADPH + Oxygen + Pregnenolone -> 17Alpha-Hydroxypregnenolone + H2O + NADP+  (cytoplasm)
   Genes: Cyp17a1

12. 17Alpha-Hydroxypregnenolone Acetaldehyde-Lyase
   17Alpha-Hydroxypregnenolone + 2 H+ + 2 NADPH + Oxygen -> Acetaldehyde + 3Beta-Hydroxyandrost-5-En-17-One + 2 H2O + 2 NADP+  (cytoplasm)
   Genes: Cyp17a1

13. 3Beta-Hydroxy-Delta5-Steroid Dehydrogenase
   3Beta-Hydroxyandrost-5-En-17-One + NAD+ -> Androst-5-Ene-3,17-Dione + H+ + NADH  (cytoplasm)
   Genes: Hsd3b6 or Hsd3b1 or Hsd3b5 or Hsd3b3 or Hsd3b2 or Hsd3b4 or Hsd3b8

14. Steroid Delta-Isomerase
   Androst-5-Ene-3,17-Dione + H+ + NAD+ -> Androst-4-Ene-3,17-Dione + NADH  (cytoplasm)
   Genes: Hsd3b6 or Hsd3b1 or Hsd3b5 or Hsd3b3 or Hsd3b2 or Hsd3b4 or Hsd3b8

15. Delta4-3-Oxosteroid 5Beta-Reductase
   Androst-4-Ene-3,17-Dione + H+ + NADPH <-> 5Alpha-Androstane-3,17-Dione + NADP+  (cytoplasm)
   Genes: Akr1d1

16. 3 (Or 17)Alpha-Hydroxysteroid Dehydrogenase
   5Alpha-Androstane-3,17-Dione + H+ + NADH -> Androsterone + NAD+  (cytoplasm)
   Genes: Akr1c21 or Akr1c18 or Akr1c6

17. Steryl-Sulfatase
   Androsterone + H+ + Sulfate <-> Androsterone Sulfate + H2O  (cytoplasm)
   Genes: Sts

18. 3 (Or 17)Alpha-Hydroxysteroid Dehydrogenase
   5Alpha-Androstane-3,17-Dione + H+ + NADPH -> Androsterone + NADP+  (cytoplasm)
   Genes: Akr1c21 or Akr1c18 or Akr1c6

19. Alcohol Sulfotransferase
   17Alpha-Hydroxypregnenolone + 3'-Phosphoadenylyl Sulfate -> 17Alpha-Hydroxypregnenolone Sulfate + H+ + Adenosine 3,5-Bismonophosphate  (cytoplasm)
   Genes: Sult2b1

20. 3Beta-Hydroxy-Delta5-Steroid Dehydrogenase
   17Alpha-Hydroxypregnenolone + NAD+ -> Pregn-5-Ene-3,20-Dione-17-Ol + H+ + NADH  (cytoplasm)
   Genes: Hsd3b6 or Hsd3b1 or Hsd3b5 or Hsd3b3 or Hsd3b2 or Hsd3b4 or Hsd3b8

21. Steroid Delta-Isomerase
   Pregn-5-Ene-3,20-Dione-17-Ol -> 17Alpha-Hydroxyprogesterone  (cytoplasm)
   Genes: Hsd3b6 or Hsd3b1 or Hsd3b5 or Hsd3b3 or Hsd3b2 or Hsd3b4 or Hsd3b8

22. 3Beta-Hydroxy-Delta5-Steroid Dehydrogenase
   3Beta-Hydroxyandrost-5-En-17-One + NAD+ -> Androst-5-Ene-3,17-Dione + H+ + NADH  (endoplasmic_reticulum)
   Genes: Hsd3b6 or Hsd3b1 or Hsd3b5 or Hsd3b3 or Hsd3b2 or Hsd3b4 or Hsd3b8

23. Steroid Delta-Isomerase
   Androst-5-Ene-3,17-Dione + H+ + NAD+ -> Androst-4-Ene-3,17-Dione + NADH  (endoplasmic_reticulum)
   Genes: Hsd3b6 or Hsd3b1 or Hsd3b5 or Hsd3b3 or Hsd3b2 or Hsd3b4 or Hsd3b8

24. 3-Oxo-5Alpha-Steroid 4-Dehydrogenase (NADP+)
   H+ + NADPH + Testosterone -> 17Beta-Hydroxy-5Alpha-Androstan-3-One + NADP+  (cytoplasm)
   Genes: Srd5a2 or Srd5a3 or Srd5a1

25. Unspecific Monooxygenase
   2 H+ + Oxygen + Testosterone -> H2O + W Hydroxy Testosterone  (cytoplasm)
   Genes: Cyp2d22 or Cyp3a41b or Cyp3a11 or Cyp3a41a or Cyp3a44 or Cyp3a16 or Cyp2c55 or Cyp2e1 or Cyp2j6 or Cyp19a1 or Cyp1b1 or Cyp2c66 or Cyp2c65 or Cyp2c38 or Cyp2c29 or Cyp2c39 or Cyp1a1 or Cyp1a2 or Cyp4b1 or Cyp2u1 or Cyp3a25 or Cyp3a13 or Cyp3a59 or Cyp3a57 or Cyp2s1 or Cyp4f40 or Cyp4f14 or Cyp4x1 or Cyp4f15 or Cyp2b10 or Cyp2f2 or Cyp2a4 or Cyp2a5

26. Peroxidase
   17Beta-Estradiol-3,4-Semiquinone + 2 H2O <-> Hydrogen Peroxide + 4-Hydroxyestradiol  (lysosome)
   Genes: Mpo or Tpo or Prdx6 or Lpo or Epx

Genes: Cyp1a1, Cyp1a2, Cyp2e1, Cyp3a25, Cyp3a13, Cyp3a16, Cyp3a44, Cyp3a11, Cyp3a59, Cyp3a57, Cyp3a41b, Cyp2c38, Cyp2c29, Cyp2c39, Cyp2d22, Cyp2a4, Cyp2a5, Cyp19a1, Cyp2c66, Cyp2c65, Cyp4b1, Cyp2b10, Cyp3a41a, Cyp2f2, Cyp2c55, Cyp2j6, Cyp4f15, Cyp1b1, Cyp4x1, Cyp2s1, Cyp4f40, Cyp4f14, Sts, Cyp17a1, Sult2b1, Hsd3b6, Hsd3b1, Hsd3b5, Hsd3b3, Hsd3b2, Hsd3b4, Hsd3b8, Srd5a2, Srd5a3, Srd5a1, Akr1d1, Akr1c21, Akr1c18, Akr1c6, Cyp2u1, Mpo, Tpo, Prdx6, Lpo, Epx

Subsystem: Androgen and estrogen synthesis and metabolism